Path2Models BMID000000140580: Toluene degradation
Organism: Bacillus cereus (strain G9842)
2 reactions and 5 genes.
The model assigns no subsystems; reactions are grouped by the KEGG pathway of their KEGG reaction, so a group may be only a fragment of its pathway. Arrows are two-way because the pipeline did not curate directions.

- H2O + (E)-2-benzylidenesuccinyl-CoA(5-) <=> 2-carboxymethyl-3-hydroxyphenylpropionyl-CoA in the intracellular. R05599 (EC 4.2.1.-), encoded by MetaCyc_GI5L_892_MONOMER or MetaCyc_GI5L_2468_MONOMER or MetaCyc_GI5L_4649_MONOMER or MetaCyc_GI5L_5153_MONOMER.
- H2O + 4-methyl-3-oxoadipate-enol-lactone <=> H(+) + 4-methyl-3-oxoadipate in the intracellular. R09226 (EC 3.1.1.-, 3.1.1.24), encoded by MetaCyc_GI5L_3342_MONOMER.

Genes: MetaCyc_GI5L_892_MONOMER, MetaCyc_GI5L_2468_MONOMER, MetaCyc_GI5L_4649_MONOMER, MetaCyc_GI5L_5153_MONOMER, MetaCyc_GI5L_3342_MONOMER